One subsystem of Oscillatoria-nigro-viridis (paromita98/RECONSTRUCTION-OF-GENOME-SCALE-METABOLIC-MODEL), a genome-scale metabolic model of an organism or community that the file does not name: 3 reactions and 2 genes.

1. 4-hydroxyphenylpyruvate:5-amino-6-(D-ribitylamino)uracil 4-hydroxybenzyltransferase, EC 2.5.1.147, 2.5.1.77, 4.3.1.32
   H2O + 4--1-D-Ribitylamino-5-aminouracil + 2 S-Adenosyl-L-methionine + p-hydroxyphenylpyruvate → 2 H+ + NH3 + 2 L-Methionine + Oxalate + 2 5'-Deoxyadenosine + 7,8-didemethyl-8-hydroxy-5-deazariboflavin  (cytosol)
   Genes: NC_019729_1_3916864_3918000 or NC_019729_1_5642968_5642060

2. rxn42355_c0, EC 2.5.1.147, 2.5.1.77, 4.3.1.32
   4--1-D-Ribitylamino-5-aminouracil + S-Adenosyl-L-methionine + L-Tyrosine → 2 H+ + L-Methionine + 5'-Deoxyadenosine + Iminoglycine + 1-({5-amino-5-[(4-hydroxyphenyl)methyl]-2,6-dioxo-1,2,5,6-tetrahydropyrimidin-4-yl}amino)-1-deoxy-D-ribitol  (cytosol)
   Genes: NC_019729_1_3916864_3918000 or NC_019729_1_5642968_5642060

3. rxn43368_c0, EC 2.5.1.147, 2.5.1.77, 4.3.1.32
   S-Adenosyl-L-methionine + 1-({5-amino-5-[(4-hydroxyphenyl)methyl]-2,6-dioxo-1,2,5,6-tetrahydropyrimidin-4-yl}amino)-1-deoxy-D-ribitol → NH3 + L-Methionine + 5'-Deoxyadenosine + 7,8-didemethyl-8-hydroxy-5-deazariboflavin  (cytosol)
   Genes: NC_019729_1_3916864_3918000 or NC_019729_1_5642968_5642060

Subsystem: F420-3-BIOSYN-ARCHAEA